AGORA2 Intestinimonas nov ERR171285: Glyoxylate and dicarboxylate metabolism
Organism: Intestinimonas nov ERR171285
8 reactions and 5 genes.
Reactions are grouped by the subsystem they have in other AGORA2 strains.

1. Phosphoglycolate Phosphatase, EC 3.1.3.18
   2-phosphonatoglycolate(3-) + H2O -> glycolate + phosphate  (cytoplasm)
   Genes: ERR171285.contigs.RAST.CDS.1199

2. Glycolate oxidase, EC 1.1.3.15
   glycolate + O2 -> glyoxylate + Hydrogen peroxide  (cytoplasm)
   Genes: ERR171285.contigs.RAST.CDS.877 and unknown gene

3. Glycolate oxidase, EC 1.1.3.15
   glycolate + Ubiquinone-8 -> glyoxylate + Ubiquinol-8  (cytoplasm)
   Genes: ERR171285.contigs.RAST.CDS.877 and unknown genes

4. Glycolate oxidase, EC 1.1.3.15
   glycolate + Menaquinone 8 -> glyoxylate + Menaquinol 8  (cytoplasm)
   Genes: unknown gene and ERR171285.contigs.RAST.CDS.877 and unknown gene

5. Glycolate oxidase, EC 1.1.3.15
   2-Demethylmenaquinone 8 + glycolate -> 2-Demethylmenaquinol 8 + glyoxylate  (cytoplasm)
   Genes: unknown genes and ERR171285.contigs.RAST.CDS.877

6. L(+)-tartrate dehydratase, EC 4.2.1.32
   L-tartrate -> H2O + Oxaloacetate  (cytoplasm)
   Genes: ERR171285.contigs.RAST.CDS.381 or ERR171285.contigs.RAST.CDS.382

7. tartronate semialdehyde reductase irreversible
   2-Hydroxy-3-oxopropanoate + H+ + NADH -> D-glycerate + NAD+  (cytoplasm)
   Genes: ERR171285.contigs.RAST.CDS.1156

8. tartronate semialdehyde reductase, NADP, EC 1.1.1.60
   2-Hydroxy-3-oxopropanoate + H+ + NADPH <-> D-glycerate + NADP+  (cytoplasm)
   Genes: ERR171285.contigs.RAST.CDS.1156